Path2Models BMID000000141160: Fluorobenzoate degradation
Organism: Campylobacter hominis (strain ATCC BAA-381 / LMG 19568 / NCTC 13146 / CH001A)
1 reaction and 1 gene.
The model assigns no subsystems; reactions are grouped by the KEGG pathway of their KEGG reaction, so a group may be only a fragment of its pathway. Arrows are two-way because the pipeline did not curate directions.

reaction | equation | compartment | EC | gene rule | PMID
R08105 | H(+) + NADH(2-) + 4-Fluorocatechol ⇌ 4-Fluorocyclohexadiene-cis,cis-1,2-diol + NAD(+) | intracellular | 1.3.1.- | CHAB381_0047 | -